One subsystem of Acinetobacter_sp._ADP1_SEED_model (yw595/SEED), a genome-scale metabolic model of Acinetobacter baylyi ADP1: 14 reactions and 13 genes.

- UDP-N-acetylglucosamine + HMA -> UDP-3-O-(beta-hydroxymyristoyl)-N-acetylglucosamine + ACP in the cytosol. (R)-3-Hydroxytetradecanoly-[acyl-carrier-protein]:UDP-N-acetyl- (EC 2.3.1.129), encoded by peg.684.
- H2O + UDP-3-O-(beta-hydroxymyristoyl)-N-acetylglucosamine <-> Acetate + UDP-3-O-(beta-hydroxymyristoyl)-D-glucosamine in the cytosol. UDP-3-O-acetylglucosamine deacetylase (EC 3.5.1.-), encoded by peg.3171.
- UDP-3-O-(beta-hydroxymyristoyl)-D-glucosamine + HMA -> H+ + UDP-2,3-bis(3-hydroxytetradecanoyl)glucosamine + ACP in the cytosol. UDP-3-O-(3-hydroxymyristoyl)glucosamine acyltransferase (EC 2.3.1.-), encoded by peg.682.
- UDP-2,3-bis(3-hydroxytetradecanoyl)glucosamine + Lipid X <-> UDP + Lipid A disaccharide in the cytosol. UDP-2,3-bis(3-hydroxytetradecanoyl)-beta-D-glucosamine:2,3-bis-(3- (EC 2.4.1.182), encoded by peg.2215.
- ATP + Lipid A disaccharide <-> ADP + Lipid IV(A) in the cytosol. ATP:2,3,2',3'-tetrakis(3-hydroxytetradecanoyl)-D-glucosaminyl-beta- (EC 2.7.1.130), encoded by peg.2251.
- CMP-KDO + Lipid IV(A) <-> CMP + KDO-lipid IV(A) in the cytosol. 3-deoxy-D-manno-octulosonic acid transferase (EC 2.-.-.-), encoded by peg.3143.
- CMP-KDO + KDO-lipid IV(A) <-> CMP + kdo2-lipid iva in the cytosol. 3-deoxy-D-manno-octulosonic acid transferase (EC 2.-.-.-), encoded by peg.3143.
- kdo2-lipid iva + Dodecanoyl-ACP -> Lauroyl-KDO2-lipid IV(A) + ACP in the cytosol. Endotoxin Synthesis (lauroyl transferase) (EC 2.3.1.-), encoded by peg.2411.
- Lauroyl-KDO2-lipid IV(A) + Myristoyl-ACP -> kdo2-lipid a + ACP in the cytosol. Endotoxin Synthesis (myristoyl transferase) (EC 2.3.1.-), encoded by peg.1194.
- H2O + UDP-2,3-bis(3-hydroxytetradecanoyl)glucosamine -> UMP + Lipid X in the cytosol. UDP-2,3-bis(3-hydroxytetradecanoyl)glucosamine diphosphatase (EC 3.6.1.-), encoded by peg.1834.
- H2O + Phosphoenolpyruvate + D-Arabinose5-phosphate -> Phosphate + H+ + 3-Deoxy-D-manno-octulosonate8-phosphate in the cytosol. 2-Dehydro-3-deoxy-D-octonate-8-phosphate (EC 4.1.2.16), encoded by peg.1909.
- H2O + 3-Deoxy-D-manno-octulosonate8-phosphate -> Phosphate + H+ + KDO in the cytosol. 3-Deoxy-D-manno-octulosonate-8-phosphate 8-phosphohydrolase (EC 3.1.3.45), encoded by peg.1516.
- CTP + KDO -> PPi + CMP-KDO in the cytosol. CTP:3-deoxy-D-manno-octulosonate cytidylyltransferase (EC 2.7.7.38), encoded by peg.2250.
- D-Arabinose5-phosphate <-> D-Ribulose5-phosphate in the cytosol. D-Arabinose-5-phosphate ketol-isomerase (EC 5.3.1.13), encoded by peg.1515.

Genes: peg.684, peg.1909, peg.3143, peg.1516, peg.1194, peg.3171, peg.2215, peg.1834, peg.2411, peg.2251, peg.2250, peg.1515, peg.682

Subsystem: KDO2-Lipid A biosynthesis